One subsystem of 1280940.3 (emmamglass/Bacterial_Pathogens_GENRE_Database), a genome-scale metabolic model of Mycoplasmoides pneumoniae M2592: 7 reactions and 10 genes.
The model file names no subsystems; reactions are grouped by the subsystem or pathway that their identifiers have in BiGG, VMH, KEGG or MetaCyc, so a group may be only a fragment of its pathway.
Identifiers like mhs:MOS_199 are KEGG genes, often of other species, which seem to stand in for this genome's matching genes.

1. Protein-N(pai)-phosphohistidine:sugar N(pai)-phosphotransferase, EC 2.7.1.69
   D-Mannitol + Protein N-pros-phosphohistidine <-> 1-O-phosphonato-D-mannitol + Protein histidine  (cytosol)
   Genes: mhs:MOS_199 or mpn:MPN653 or dat:HRM2_08670 or mpm:MPNA6510

2. Protein-N(pai)-phosphohistidine:sugar N(pai)-phosphotransferase, EC 2.7.1.69
   D-Fructose + Protein N-pros-phosphohistidine <-> D-fructose-1-phosphate + Protein histidine  (cytosol)
   Genes: mpm:MPNA0780

3. D-Fructose 1-phosphate D-glyceraldehyde-3-phosphate-lyase, EC 4.1.2.13
   D-fructose-1-phosphate <-> D-Glyceraldehyde + Glycerone-phosphate  (cytosol)
   Genes: mpm:MPNA0250

4. Fructose-1-Phosphate Kinase, EC 2.7.1.56
   ATP + D-fructose-1-phosphate <-> ADP + H+ + D-fructose-1,6-bisphosphate  (cytosol)
   Genes: mpm:MPNA0790

5. D-Mannitol-1-Phosphate:Nad+ 5-Oxidoreductase, EC 1.1.1.140
   D-mannitol-1-phosphate + NAD <-> 6-O-phosphonato-beta-D-fructofuranose + NADH + H+  (cytosol)
   Genes: mpj:MPNE_0760

6. D-Mannose 6-phosphate 1,6-phosphomutase, EC 5.4.2.8
   D-Mannose1-phosphate <-> D-mannose-6-phosphate  (cytosol)
   Genes: mpm:MPNA0660

7. D-Allose-6-Phosphate Aldose-Ketose-Isomerase, EC 5.3.1.-
   D-Allose 6-phosphate <-> Allulose 6-phosphate  (cytosol)
   Genes: mpn:MPN595

Genes: mhs:MOS_199, mpn:MPN653, dat:HRM2_08670, mpm:MPNA6510, mpm:MPNA0250, mpj:MPNE_0760, mpm:MPNA0780, mpm:MPNA0660, mpn:MPN595, mpm:MPNA0790

Subsystem: Fructose and mannose metabolism